De Novo Triacylglycerol Biosynthesis TG(18:0/22:0/22:4(7Z,10Z,13Z,16Z)) (SMP0074807, PW075823)

Organism: Bos taurus
Category: Metabolite Pathway / Metabolic
Propagated by homology from SMP0018363

Summary:
A triglyceride (TG, triacylglycerol, TAG, or triacylglyceride) is an ester derived from glycerol and three fatty acids. Triglycerides are the main constituents of body fat in humans and other animals, as well as vegetable fat. They are also present in the blood to enable the bidirectional transference of adipose fat and blood glucose from the liver, and are a major component of human skin oils (Wikipedia). De novo biosynthesis of triglycerides is also known as the phosphatidic acid pathway, and it is mainly associated with the liver and adipose tissue. All membrane-localized enzymes are coloured dark green in the image. First, dihydroxyacetone phosphate (or glycerone phosphate) from glycolysis is used by the cytosolic enzyme glycerol-3-phosphate dehydrogenase [NAD(+)] to synthesize sn-glycerol 3-phosphate. Second, the mitochondrial outer membrane enzyme glycerol-3-phosphate acyltransferase esterifies an acyl-group to the sn-1 position of sn-glycerol 3-phosphate to form 1-acyl-sn-glycerol 3-phosphate (lysophosphatidic acid or LPA). The next three steps are localized to the endoplasmic reticulum membrane. The enzyme 1-acyl-sn-glycerol-3-phosphate acyltransferase converts LPA into phosphatidic acid (1,2-diacyl-sn-glycerol 3-phosphate) by esterifying an acyl-group to the sn-2 position of the glycerol backbone. Next, magnesium-dependent phosphatidate phosphatase catalyzes the conversion of phosphatidic acid into diacylglycerol. Last, the enzyme diacylglycerol O-acyltransferase synthesizes triacylglycerol from diacylglycerol and a fatty acyl-CoA.

Reactions and transport:
1. NADH + Dihydroxyacetone phosphate + Hydrogen Ion => NAD + Glycerol 3-phosphate; catalyst: Glycerol-3-phosphate dehydrogenase [NAD(+)], cytoplasmic (GPD1)
2. Stearoyl-CoA + Glycerol 3-phosphate => Coenzyme A + LPA(18:0/0:0); catalyst: Dihydroxyacetone phosphate acyltransferase (GNPAT)
3. Transport: LPA(18:0/0:0) [Mitochondrial Outer Membrane] => LPA(18:0/0:0) [Endoplasmic Reticulum Membrane]
4. LPA(18:0/0:0) + Docosanoyl-CoA => Coenzyme A + PA(18:0/22:0); catalyst: 1-acyl-sn-glycerol-3-phosphate acyltransferase alpha (AGPAT1)
5. Water + PA(18:0/22:0) => DG(18:0/22:0/0:0) + Phosphate; catalyst: Lipin 1 (LPIN1)
6. DG(18:0/22:0/0:0) + Adrenoyl-CoA => Coenzyme A + TG(18:0/22:0/22:4(7Z,10Z,13Z,16Z)); catalyst: Diacylglycerol O-acyltransferase 1 (DGAT1)

Linked pathways:
Glycolysis via Dihydroxyacetone phosphate

Proteins:
Glycerol-3-phosphate dehydrogenase [NAD(+)], cytoplasmic (GPD1, Q5EA88); Dihydroxyacetone phosphate acyltransferase (GNPAT, A4IF87); Lipin 1 (LPIN1, E1BPE8); Diacylglycerol O-acyltransferase 1 (DGAT1, Q8MK44); 1-acyl-sn-glycerol-3-phosphate acyltransferase alpha (AGPAT1, Q95JH2)

Metabolites:
Adrenoyl-CoA; Coenzyme A; DG(18:0/22:0/0:0); Dihydroxyacetone phosphate; Docosanoyl-CoA; Glycerol 3-phosphate; Hydrogen Ion; LPA(18:0/0:0); NAD; NADH; PA(18:0/22:0); Phosphate; Stearoyl-CoA; TG(18:0/22:0/22:4(7Z,10Z,13Z,16Z)); Water

References:
PMID 8944226, PMID 16305752, PMID 11860120, PMID 19393038, PMID 11827942, PMID 12077321